Cardiolipin Biosynthesis CL(i-12:0/18:2(9Z,11Z)/i-20:0/a-17:0)[rac] (SMP0588504)

Organism: Rattus norvegicus
Category: Metabolite Pathway / Metabolic
Propagated by homology from SMP0353670

Summary
Cardiolipin (CL) is an important component of the inner mitochondrial membrane where it constitutes about 20% of the total lipid composition. It is essential for the optimal function of numerous enzymes that are involved in mitochondrial energy metabolism (Wikipedia). Cardiolipin biosynthesis occurs mainly in the mitochondria, but there also exists an alternative synthesis route for CDP-diacylglycerol that takes place in the endoplasmic reticulum. This second route may supplement this pathway. All membrane-localized enzymes are coloured dark green in the image. First, dihydroxyacetone phosphate (or glycerone phosphate) from glycolysis is used by the cytosolic enzyme glycerol-3-phosphate dehydrogenase [NAD(+)] to synthesize sn-glycerol 3-phosphate. Second, the mitochondrial outer membrane enzyme glycerol-3-phosphate acyltransferase esterifies an acyl-group to the sn-1 position of sn-glycerol 3-phosphate to form 1-acyl-sn-glycerol 3-phosphate (lysophosphatidic acid or LPA). Third, the enzyme 1-acyl-sn-glycerol-3-phosphate acyltransferase converts LPA into phosphatidic acid (PA or 1,2-diacyl-sn-glycerol 3-phosphate) by esterifying an acyl-group to the sn-2 position of the glycerol backbone. PA is then transferred to the inner mitochondrial membrane to continue cardiolipin synthesis. Fourth, magnesium-dependent phosphatidate cytidylyltransferase catalyzes the conversion of PA into CDP-diacylglycerol. Fifth, CDP-diacylglycerol--glycerol-3-phosphate 3-phosphatidyltransferase synthesizes phosphatidylglycerophosphate (PGP). Sixth, phosphatidylglycerophosphatase and protein-tyrosine phosphatase dephosphorylates PGP to form phosphatidylglycerol (PG). Last, cardiolipin synthase catalyzes the synthesis of cardiolipin by transferring a phosphatidyl group from a second CDP-diacylglycerol to PG. It requires a divalent metal cation cofactor.

Reactions among these elements
1. Dihydroxyacetone phosphate + NADH => Glycerol 3-phosphate + NAD; catalysed by Glycerol-3-phosphate dehydrogenase [NAD(+)], cytoplasmic
2. Isododecanoyl-CoA + Glycerol 3-phosphate => Coenzyme A + LysoPA(i-12:0/0:0); catalysed by Glycerol-3-phosphate acyltransferase
3. LysoPA(i-12:0/0:0) + (9Z,11Z)-Octadecadienoyl-CoA => PA(i-12:0/18:2(9Z,11Z)) + Coenzyme A; catalysed by 1-Acyl-sn-glycerol-3-phosphate acyltransferase epsilon
4. Cytidine triphosphate + PA(i-12:0/18:2(9Z,11Z)) => Pyrophosphate + CDP-DG(i-12:0/18:2(9Z,11Z)); catalysed by Phosphatidate cytidylyltransferase 2
5. CDP-DG(i-12:0/18:2(9Z,11Z)) + Glycerol 3-phosphate => PGP(i-12:0/18:2(9Z,11Z)) + Cytidine monophosphate; catalysed by CDP-diacylglycerol--glycerol-3-phosphate 3-phosphatidyltransferase, mitochondrial

Proteins
Glycerol-3-phosphate dehydrogenase [NAD(+)], cytoplasmic (Gpd1, Q5I0F4); Phosphatidate cytidylyltransferase 2 (Cds2, Q91XU8); Phosphatidylglycerophosphatase and protein-tyrosine phosphatase 1 (Ptpmt1, P0C089); Glycerol-3-phosphate acyltransferase; 1-Acyl-sn-glycerol-3-phosphate acyltransferase epsilon; CDP-diacylglycerol--glycerol-3-phosphate 3-phosphatidyltransferase, mitochondrial; Cardiolipin synthase

Genes in the diagram
Gpd1l, Gpat2, Agpat3, Pgs1, Crls1

Metabolites
(9Z,11Z)-Octadecadienoyl-CoA; CDP-DG(i-12:0/18:2(9Z,11Z)); CDP-DG(i-20:0/a-17:0); Coenzyme A; Cytidine monophosphate; Cytidine triphosphate; Dihydroxyacetone phosphate; Glycerol 3-phosphate; Hydrogen Ion; Isododecanoyl-CoA; LysoPA(i-12:0/0:0); NAD; NADH; PA(i-12:0/18:2(9Z,11Z)); PG(16:0/16:0); PGP(i-12:0/18:2(9Z,11Z)); Phosphate; Pyrophosphate; Water

References
PMID 15057822, PMID 22673903, PMID 15489334, PMID 15632090